Glycine, serine and threonine metabolism in Prochlorococcus marinus subsp. pastoris str. CCMP1986
Subsystem of Model Exported from COBRA Toolbox (Robaina/cgem_galapagos), a genome-scale metabolic model of Prochlorococcus marinus subsp. pastoris str. CCMP1986. It holds 22 reactions and 20 genes.

reaction | equation | compartment | EC | gene rule | PMID
ATP:L-aspartate 4-phosphotransferase | ATP + L-Aspartate <=> ADP + 4-Phospho-L-aspartate | cytoplasm | - | COBRAProtein367 [PMM1051] and COBRAProtein538 [PMM1648] and COBRAProtein383 [PMM1090] | -
L-Aspartate-4-semialdehyde:NADP+ oxidoreductase | NADP+ + Orthophosphate + L-Aspartate 4-semialdehyde <=> NADPH + H+ + 4-Phospho-L-aspartate | cytoplasm | - | COBRAProtein540 [PMM1654] | -
O-phospho-L-serine phosphohydrolase | H2O + O-Phospho-L-serine => Orthophosphate + L-Serine | cytoplasm | - | COBRAProtein230 [PMM0595] | -
L-serine ammonia-lyase | L-Serine => Ammonia + Pyruvate | cytoplasm | - | COBRAProtein331 [PMM0908] | -
L-Serine:glyoxylate aminotransferase | Glyoxylate + L-Serine <=> Glycine + Hydroxypyruvate | cytoplasm | - | COBRAProtein335 [PMM0919] | -
glycine:oxygen oxidoreductase | H2O + Oxygen + Glycine => Ammonia + Hydrogen peroxide + Glyoxylate | cytoplasm | - | COBRAProtein15 [PMM0047] | -
Glycine:2-oxoglutarate aminotransferase | 2-Oxoglutarate + Glycine <=> L-Glutamate + Glyoxylate | cytoplasm | - | COBRAProtein335 [PMM0919] | -
3-Phosphoserine:2-oxoglutarate aminotransferase | 2-Oxoglutarate + O-Phospho-L-serine <=> L-Glutamate + 3-Phosphonooxypyruvate | cytoplasm | - | - | -
3-Phospho-D-glycerate:NAD+ 2-oxidoreductase | NAD+ + 3-Phospho-D-glycerate <=> NADH + H+ + 3-Phosphonooxypyruvate | cytoplasm | - | COBRAProtein460 [PMM1354] | -
5,10-Methylenetetrahydrofolate:glycine hydroxymethyltransferase | H2O + Glycine + 5_10-Methylenetetrahydrofolate <=> L-Serine + Tetrahydrofolate | cytoplasm | - | COBRAProtein105 [PMM0258] and COBRAProtein340 [PMM0938] | -
L-serine hydro-lyase | L-Serine + Hydrogen sulfide => H2O + L-Cysteine | cytoplasm | - | COBRAProtein37 [PMM0123] and COBRAProtein158 [PMM0407] | -
L-serine hydro-lyase | L-Serine + L-Homocysteine => H2O + L-Cystathionine | cytoplasm | - | COBRAProtein37 [PMM0123] and COBRAProtein158 [PMM0407] | -
L-serine hydro-lyase [adding 1-C-(indol-3-yl)glycerol 3-phosphate | L-Serine + Indoleglycerol phosphate => H2O + L-Tryptophan + D-Glyceraldehyde 3-phosphate | cytoplasm | - | COBRAProtein59 [PMM0164] and COBRAProtein221 [PMM0572] | -
S-aminomethyldihydrolipoylprotein:(6S)-tetrahydrofolate aminomethyltransferase | Tetrahydrofolate + S-Aminomethyldihydrolipoylprotein => Ammonia + 5_10-Methylenetetrahydrofolate + Dihydrolipoylprotein | cytoplasm | - | COBRAProtein552 [PMM1687] | -
dihydrolipoylprotein:NAD+ oxidoreductase | NAD+ + Dihydrolipoylprotein => NADH + H+ + Lipoylprotein | cytoplasm | - | COBRAProtein436 [PMM1298] | -
glycine:lipoylprotein oxidoreductase | Glycine + Lipoylprotein => CO2 + S-Aminomethyldihydrolipoylprotein | cytoplasm | - | COBRAProtein545 [PMM1668] | -
L-Serine:pyruvate aminotransferase | L-Alanine + Hydroxypyruvate => Pyruvate + L-Serine | cytoplasm | - | COBRAProtein335 [PMM0919] | -
ATP:(R)-glycerate 3-phosphotransferase | ATP + D-Glycerate <=> ADP + 3-Phospho-D-glycerate | cytoplasm | - | COBRAProtein347 [PMM0959] | -
ATP:L-homoserine O-phosphotransferase | ATP + L-Homoserine => ADP + O-Phospho-L-homoserine | cytoplasm | - | COBRAProtein230 [PMM0595] | -
O-phospho-L-homoserine phosphate-lyase | H2O + O-Phospho-L-homoserine => Orthophosphate + L-Threonine | cytoplasm | - | COBRAProtein568 [PMM1716] | -
L-threonine ammonia-lyase | L-Threonine => Ammonia + 2-Oxobutanoate | cytoplasm | - | COBRAProtein331 [PMM0908] | -
L-Homoserine:NAD+ oxidoreductase | NAD+ + L-Homoserine <=> NADH + H+ + L-Aspartate 4-semialdehyde | cytoplasm | - | COBRAProtein367 [PMM1051] and COBRAProtein538 [PMM1648] | -

Genes: COBRAProtein331, COBRAProtein15, COBRAProtein335, COBRAProtein367, COBRAProtein538, COBRAProtein383, COBRAProtein230, COBRAProtein37, COBRAProtein158, COBRAProtein105, COBRAProtein340, COBRAProtein568, COBRAProtein460, COBRAProtein347, COBRAProtein540, COBRAProtein59, COBRAProtein221, COBRAProtein545, COBRAProtein436, COBRAProtein552